AGORA2 Coprococcus sp HPP0048: NAD metabolism
Organism: Coprococcus sp HPP0048
15 reactions and 10 genes.

1. L-aspartate oxidase, EC 1.4.3.16
   L-aspartate + H2O + O2 → Hydrogen peroxide + Ammonium + Oxaloacetate  (cytosol)
   Genes: HMPREF1216_RS01415
   MetaNetX MNXR81763

2. L-aspartate oxidase, EC 1.4.3.16
   L-aspartate + Fumarate → H+ + Iminoaspartate + Succinate  (cytosol)

3. quinolinate synthase, EC 4.1.99.-
   Dihydroxyacetone phosphate + Iminoaspartate → 2 H2O + phosphate + quinolinate(2-)  (cytosol)
   Genes: HMPREF1216_RS01410
   MetaNetX MNXR84092

4. Nicotinate-Nucleotide Diphosphorylase (Carboxylating), EC 2.4.2.19
   2 H+ + 5-Phospho-alpha-D-ribose 1-diphosphate + quinolinate(2-) → CO2 + Nicotinate D-ribonucleotide + Diphosphate  (cytosol)
   Genes: HMPREF1216_RS01420
   Rhea 12736; KEGG R03348; MetaNetX MNXR101980

5. Nicotinate-Nucleotide Adenylyltransferase, EC 2.7.7.1, 2.7.7.18
   ATP + H+ + Nicotinate D-ribonucleotide → Deamino-NAD+ + Diphosphate  (cytosol)
   Genes: HMPREF1216_RS03845
   Rhea 22863; KEGG R03005; MetaNetX MNXR101978

6. NAD synthase (nh3), EC 6.3.1.5, 6.3.5.1
   ATP + Deamino-NAD+ + Ammonium → AMP + H+ + NAD+ + Diphosphate  (cytosol)
   Genes: HMPREF1216_RS00885
   Rhea 21191; KEGG R00189; MetaNetX MNXR101897

7. NAD Synthase (Glutamine-Hydrolysing), EC 6.3.5.1
   ATP + Deamino-NAD+ + L-glutamine + H2O → AMP + L-glutamate + H+ + NAD+ + Diphosphate  (cytosol)
   Genes: HMPREF1216_RS00885
   Rhea 24387; KEGG R00257; MetaNetX MNXR97678

8. Nicotinate-nucleotide dimethylbenzimidazole phosphoribosyltransferase, EC 2.4.2.21
   5,6-Dimethylbenzimidazole + Nicotinate D-ribonucleotide → N1-(5-Phospho-alpha-D-ribosyl)-5,6-dimethylbenzimidazole + H+ + Nicotinate  (cytosol)
   Genes: HMPREF1216_RS06245
   MetaNetX MNXR3837

9. NAPRTase, EC 2.4.2.11
   H+ + Nicotinate + 5-Phospho-alpha-D-ribose 1-diphosphate → Nicotinate D-ribonucleotide + Diphosphate  (cytosol)
   Genes: HMPREF1216_RS11350
   MetaNetX MNXR101910

10. nucleotide phosphatase, EC 2.4.2.1
   H+ + Nicotinate + alpha-D-Ribose 1-phosphate ⇌ Nicotinate D-ribonucleoside + phosphate  (cytosol)
   Genes: HMPREF1216_RS07535
   MetaNetX MNXR3856

11. L-aspartate oxidase, EC 1.4.3.16
   L-aspartate + O2 → Hydrogen peroxide + H+ + Iminoaspartate  (cytosol)
   Genes: HMPREF1216_RS01415
   MetaNetX MNXR81767

12. NAD Kinase, EC 2.7.1.23
   ATP + NAD+ → ADP + H+ + NADP+  (cytosol)
   Genes: HMPREF1216_RS03745
   Rhea 18632; KEGG R00104; MetaNetX MNXR101882

13. NAD kinase (dTTP), EC 2.7.1.23
   dTTP + NAD+ → dTDP + H+ + NADP+  (cytosol)
   Genes: HMPREF1216_RS03745
   MetaNetX MNXR94325

14. Purine-Nucleoside Phosphorylase, EC 2.4.2.-, 2.4.2.1
   phosphate + N-Ribosylnicotinamide ⇌ H+ + Nicotinamide + alpha-D-Ribose 1-phosphate  (cytosol)
   Genes: HMPREF1216_RS07535
   KEGG R02294; MetaNetX MNXR103048

15. nicotinamidase, EC 3.5.1.19
   H2O + Nicotinamide → Nicotinate + Ammonium  (cytosol)
   Genes: HMPREF1216_RS07175
   MetaNetX MNXR83458